long chain fatty acid ester synthesis (engineered) in an organism or community that the file does not name
Subsystem of C_beijerinckii_791 (DriesClose/Validation-PaRMMoSaHN), a genome-scale metabolic model of an organism or community that the file does not name. It holds 34 reactions and 6 genes.

reaction | equation | compartment | EC | gene rule | PMID
pyruvate:thiamin diphosphate acetaldehydetransferase (decarboxylating) | H+ + Pyruvate + TPP → CO2 + 2-Hydroxyethyl-ThPP | cytosol | 2.2.1.6, 4.1.3.18 | HFBJIN_01255 and (HFBJIN_01280 or HFBJIN_13655 or HFBJIN_14085 or HFBJIN_14845) | -
Butanoate:CoA ligase (AMP-forming) | ATP + CoA + Butyrate → PPi + H+ + AMP + Butyryl-CoA | cytosol | 6.2.1.3 | HFBJIN_10905 | -
Palmitate:CoA ligase (AMP-forming) | ATP + CoA + Palmitate → PPi + H+ + AMP + Palmitoyl-CoA | cytosol | 6.2.1.3 | HFBJIN_10905 | -
FACOAL140(ISO) | ATP + CoA + fa1 → PPi + AMP + fa1coa | cytosol | 6.2.1.3 | HFBJIN_10905 | -
FACOAL150(anteiso) | ATP + CoA + fa4 → PPi + AMP + fa4coa | cytosol | 6.2.1.3 | HFBJIN_10905 | -
FACOAL150(ISO) | ATP + CoA + fa3 → PPi + AMP + fa3coa | cytosol | 6.2.1.3 | HFBJIN_10905 | -
FACOAL160(ISO) | ATP + CoA + fa6 → PPi + AMP + fa6coa | cytosol | 6.2.1.3 | HFBJIN_10905 | -
FACOAL170(anteiso) | ATP + CoA + fa12 → PPi + AMP + fa12coa | cytosol | 6.2.1.3 | HFBJIN_10905 | -
FACOAL170(ISO) | ATP + CoA + fa11 → PPi + AMP + fa11coa | cytosol | 6.2.1.3 | HFBJIN_10905 | -
acyl-coenzyme A ligase | ATP + CoA + Myristic acid → PPi + H+ + AMP + Myristoyl-CoA | cytosol | 6.2.1.3 | HFBJIN_10905 | -
fatty-acid-CoA ligase (decanoate transport via vectoral Co-A coupling) | ATP [cytosol] + CoA [cytosol] + H+ [extracellular space] + Decanoate [extracellular space] → PPi [cytosol] + 2 H+ [cytosol] + AMP [cytosol] + Decanoyl-CoA [cytosol] | several | 6.2.1.3 | HFBJIN_10905 | -
fatty-acid-CoA ligase (dodecanoate transport via vectoral Co-A coupling) | ATP [cytosol] + CoA [cytosol] + H+ [extracellular space] + ddca [extracellular space] → PPi [cytosol] + 2 H+ [cytosol] + AMP [cytosol] + Lauroyl-CoA [cytosol] | several | 6.2.1.3 | HFBJIN_10905 | -
fatty-acid-CoA ligase (tetradecanoate transport via vectoral Co-A coupling) | ATP [cytosol] + CoA [cytosol] + H+ [extracellular space] + Myristic acid [extracellular space] → PPi [cytosol] + 2 H+ [cytosol] + AMP [cytosol] + Myristoyl-CoA [cytosol] | several | 6.2.1.3 | HFBJIN_10905 | -
fatty-acid-CoA ligase (tetradecenoate transport via vectoral Co-A coupling) | ATP [cytosol] + CoA [cytosol] + H+ [extracellular space] + tetradecenoate [extracellular space] → PPi [cytosol] + H+ [cytosol] + AMP [cytosol] + Tetradecenoyl-CoA [cytosol] | several | 6.2.1.3 | HFBJIN_10905 | -
fatty-acid-CoA ligase (hexadecanoate transport via vectoral Co-A coupling) | ATP [cytosol] + CoA [cytosol] + H+ [extracellular space] + Palmitate [extracellular space] → PPi [cytosol] + 2 H+ [cytosol] + AMP [cytosol] + Palmitoyl-CoA [cytosol] | several | 6.2.1.3 | HFBJIN_10905 | -
fatty-acid-CoA ligase (hexadecenoate transport via vectoral Co-A coupling) | ATP [cytosol] + CoA [cytosol] + H+ [extracellular space] + hexadecenoate [extracellular space] → PPi [cytosol] + H+ [cytosol] + AMP [cytosol] + Hexadecenoyl-CoA [cytosol] | several | 6.2.1.3 | HFBJIN_10905 | -
fatty-acid-CoA ligase (octadecanoate transport via vectoral Co-A coupling) | ATP [cytosol] + CoA [cytosol] + H+ [extracellular space] + ocdca [extracellular space] → PPi [cytosol] + 2 H+ [cytosol] + AMP [cytosol] + strcoa [cytosol] | several | 6.2.1.3 | HFBJIN_10905 | -
fatty-acid-CoA ligase (octadecenoate transport via vectoral Co-A coupling) | ATP [cytosol] + CoA [cytosol] + H+ [extracellular space] + octadecenoate [extracellular space] → PPi [cytosol] + H+ [cytosol] + AMP [cytosol] + Octadecenoyl-CoA [cytosol] | several | 6.2.1.3 | HFBJIN_10905 | -
fatty-acid-CoA ligase (hexanoate transport via vectoral Co-A coupling) | ATP [cytosol] + CoA [cytosol] + H+ [extracellular space] + Hexanoate [extracellular space] → PPi [cytosol] + 2 H+ [cytosol] + AMP [cytosol] + Hexanoyl-CoA [cytosol] | several | 6.2.1.3 | HFBJIN_10905 | -
fatty-acid-CoA ligase (octanoate transport via vectoral Co-A coupling) | ATP [cytosol] + CoA [cytosol] + H+ [extracellular space] + octanoate [extracellular space] → PPi [cytosol] + 2 H+ [cytosol] + AMP [cytosol] + Octanoyl-CoA [cytosol] | several | 6.2.1.3 | HFBJIN_10905 | -
octanoyl-CoA ligase | ATP + CoA + octanoate → PPi + H+ + AMP + Octanoyl-CoA | cytosol | 6.2.1.3 | HFBJIN_10905 | -
fatty-acid--CoA ligase (octadecynoate) | ATP + CoA + octadecynoate → PPi + AMP + Octadecynoyl-CoA | cytosol | 6.2.1.3 | HFBJIN_10905 | -
acyl-coenzyme A ligase | ATP + CoA + ocdca → PPi + H+ + AMP + strcoa | cytosol | 6.2.1.3 | HFBJIN_10905 | -
acyl-coenzyme A ligase | ATP + CoA + ddca → PPi + H+ + AMP + Lauroyl-CoA | cytosol | 6.2.1.3 | HFBJIN_10905 | -
fatty-acid--CoA ligase (decanoate), peroxisomal | ATP + CoA + Decanoate → PPi + H+ + AMP + Decanoyl-CoA | cytosol | 6.2.1.3 | HFBJIN_10905 | -
fatty-acid--CoA ligase (Iso-C16:1) | ATP + CoA + Fatty acid (Iso-C16:1) ⇌ PPi + H+ + AMP + Iso-C16:1 CoA | cytosol | 6.2.1.3 | HFBJIN_10905 | -
fatty-acid--CoA ligase (anteiso-C17:1) | ATP + CoA + Fatty acid (Anteiso-C17:1) ⇌ PPi + H+ + AMP + Anteiso-C17:1 CoA | cytosol | 6.2.1.3 | HFBJIN_10905 | -
fatty-acid--CoA ligase (Iso-C17:1) | ATP + CoA + Fatty acid (Iso-C17:1) ⇌ PPi + H+ + AMP + Iso-C17:1 CoA | cytosol | 6.2.1.3 | HFBJIN_10905 | -
fatty-acid--CoA ligase (Iso-C14:0) | ATP + CoA + fa1 → PPi + AMP + Iso-C14:0 CoA | cytosol | 6.2.1.3 | HFBJIN_10905 | -
fatty-acid--CoA ligase (anteiso-C15:0) | ATP + CoA + fa4 → PPi + AMP + Anteiso-C15:0 CoA | cytosol | 6.2.1.3 | HFBJIN_10905 | -
fatty-acid--CoA ligase (Iso-C15:0) | ATP + CoA + fa3 → PPi + AMP + Iso-C15:0 CoA | cytosol | 6.2.1.3 | HFBJIN_10905 | -
fatty-acid--CoA ligase (Iso-C16:0) | ATP + CoA + fa6 → PPi + AMP + Iso-C16:0 CoA | cytosol | 6.2.1.3 | HFBJIN_10905 | -
fatty-acid--CoA ligase (Iso-C17:0) | ATP + CoA + fa11 → PPi + AMP + Iso-C17:0 CoA | cytosol | 6.2.1.3 | HFBJIN_10905 | -
acyl coa transferase (c18:1(c9)) | ATP + CoA + Oleate → PPi + H+ + AMP + cis-octadec-9-enoyl-coa | cytosol | 6.2.1.3 | HFBJIN_10905 | -

Genes: HFBJIN_01255, HFBJIN_01280, HFBJIN_13655, HFBJIN_14085, HFBJIN_14845, HFBJIN_10905